# Biosynthesis of secondary metabolites - Tumebacillus avium (part 2 of 2)
KEGG pathway tum01110
Organism: Tumebacillus avium (Prokaryotes > Bacteria > Bacilli > Tumebacillus)
The steps and any description are KEGG's general ones. This genome's genes are matched to them by orthology.

[Further reactions]
- Malonyl-CoA <=> Dodecanoyl-[acyl-carrier protein]. Malonyl-CoA + Acetyl-CoA <=> Dodecanoyl-[acyl-carrier protein] (R11671). Catalysed by 3-oxoacyl-[acyl-carrier protein] reductase: CBW65_04655, CBW65_06500, CBW65_09360, CBW65_15575, CBW65_16620, CBW65_19345, CBW65_23915; enoyl-[acyl-carrier protein] reductase I: CBW65_01185; [acyl-carrier-protein] S-malonyltransferase: CBW65_03595, CBW65_16615.
- L-Phenylalanine <=> Phenylpyruvate. L-Phenylalanine + H2O + NAD+ <=> Phenylpyruvate + Ammonia + NADH + H+ (R00688, EC 1.4.1.20). Catalysed by phenylalanine dehydrogenase: CBW65_09705.
- L-Aspartate <=> Oxaloacetate. L-Aspartate + 2-Oxoglutarate <=> Oxaloacetate + L-Glutamate (R00355, EC 2.6.1.1). Catalysed by aspartate aminotransferase: CBW65_05760.
- Oxaloacetate <=> Phosphoenolpyruvate. ATP + Oxaloacetate <=> ADP + Phosphoenolpyruvate + CO2 (R00341, EC 4.1.1.49). Catalysed by phosphoenolpyruvate carboxykinase (ATP): CBW65_14460.
- sn-Glycerol 1-phosphate <=> Heptaprenylglyceryl phosphate. sn-Glycerol 1-phosphate + all-trans-Heptaprenyl diphosphate <=> Heptaprenylglyceryl phosphate + Diphosphate (R12699, EC 2.5.1.-). Catalysed by heptaprenylglyceryl phosphate synthase: CBW65_03180.
- Heptaprenylglycerol <=> Diacetylheptaprenylglycerol. Heptaprenylglycerol + 2 Acetyl-CoA <=> Diacetylheptaprenylglycerol + 2 CoA (R12701, EC 2.3.1.-). Catalysed by heptaprenylglycerol acetyltransferase: CBW65_10640.
- Pyruvate <=> Phosphoenolpyruvate. ATP + Pyruvate + H2O <=> AMP + Phosphoenolpyruvate + Orthophosphate (R00199, EC 2.7.9.2). Catalysed by pyruvate, water dikinase: CBW65_04235.
- Pyruvate <=> Phosphoenolpyruvate. ATP + Pyruvate <=> ADP + Phosphoenolpyruvate (R00200, EC 2.7.1.40). Catalysed by pyruvate kinase: CBW65_00690.
- Pyruvate <=> Acetyl-CoA. Pyruvate + CoA + NAD+ <=> Acetyl-CoA + CO2 + NADH + H+ (R00209, EC 1.2.1.104). Catalysed by pyruvate dehydrogenase E1 component subunit alpha: CBW65_09715; pyruvate dehydrogenase E1 component subunit beta: CBW65_09720; dihydrolipoyl dehydrogenase: CBW65_09730, CBW65_21220; pyruvate dehydrogenase E2 component (dihydrolipoyllysine-residue acetyltransferase): CBW65_09725.
- Pyruvate <=> Acetyl-CoA. 2 Reduced ferredoxin + Acetyl-CoA + CO2 + 2 H+ <=> 2 Oxidized ferredoxin + Pyruvate + CoA (R01196, EC 1.2.7.11). Catalysed by 2-oxoglutarate/2-oxoacid ferredoxin oxidoreductase subunit alpha: CBW65_13325, CBW65_13555, CBW65_13635; 2-oxoglutarate/2-oxoacid ferredoxin oxidoreductase subunit beta: CBW65_13330, CBW65_13550, CBW65_13640.
- 4-Coumarate <=> 4-Hydroxystyrene. 4-Coumarate <=> 4-Hydroxystyrene + CO2 (R02952, EC 4.1.1.102). Catalysed by flavin prenyltransferase: CBW65_19815.
- L-Tyrosine <=> 3-(4-Hydroxyphenyl)pyruvate. L-Tyrosine + 2-Oxoglutarate <=> 3-(4-Hydroxyphenyl)pyruvate + L-Glutamate (R00734, EC 2.6.1.1, 2.6.1.9). Catalysed by aspartate aminotransferase: CBW65_05760; histidinol-phosphate aminotransferase: CBW65_22125.
- L-Tyrosine <=> 3-(4-Hydroxyphenyl)pyruvate. L-Tyrosine + H2O + NAD+ <=> 3-(4-Hydroxyphenyl)pyruvate + Ammonia + NADH + H+ (R09830, EC 1.4.1.20). Catalysed by phenylalanine dehydrogenase: CBW65_09705.
- Dimethylallyl diphosphate <=> tRNA containing 6-isopentenyladenosine. Dimethylallyl diphosphate + tRNA adenine <=> Diphosphate + tRNA containing 6-isopentenyladenosine (R01122, EC 2.5.1.75). Catalysed by tRNA dimethylallyltransferase: CBW65_18380.
- Dimethylallyl diphosphate <=> 1-Hydroxy-2-methyl-2-butenyl 4-diphosphate. Dimethylallyl diphosphate + 2 Oxidized ferredoxin + H2O <=> 1-Hydroxy-2-methyl-2-butenyl 4-diphosphate + 2 Reduced ferredoxin + 2 H+ (R08210, EC 1.17.7.4). Catalysed by 4-hydroxy-3-methylbut-2-en-1-yl diphosphate reductase: CBW65_11900.
- Chorismate <=> 3-[(1-Carboxyvinyl)oxy]benzoate. Chorismate <=> 3-[(1-Carboxyvinyl)oxy]benzoate + H2O (R10666, EC 4.2.1.151). Catalysed by chorismate dehydratase: CBW65_19805.
- 3-[(1-Carboxyvinyl)oxy]benzoate <=> 6-Amino-6-deoxyfutalosine. S-Adenosyl-L-methionine + 3-[(1-Carboxyvinyl)oxy]benzoate + H2O <=> 6-Amino-6-deoxyfutalosine + L-Methionine + HCO3- (R10667, EC 2.5.1.120). Catalysed by aminodeoxyfutalosine synthase: CBW65_19810.
- Dehypoxanthine futalosine <=> Cyclic dehypoxanthine futalosine. Dehypoxanthine futalosine + S-Adenosyl-L-methionine <=> Cyclic dehypoxanthine futalosine + 5'-Deoxyadenosine + L-Methionine (R08588, EC 1.21.98.1). Catalysed by cyclic dehypoxanthinyl futalosine synthase: CBW65_19800.
- Cyclic dehypoxanthine futalosine <=> 1,4-Dihydroxy-6-naphthoate. Cyclic dehypoxanthine futalosine <=> 1,4-Dihydroxy-6-naphthoate + Glycerone (R08589, EC 4.1.99.29). Catalysed by 5,8-dihydroxy-2-naphthoate synthase: CBW65_09895.
- Menaquinone <=> Menaquinol. Menaquinone + H+ + NADH <=> Menaquinol + NAD+ (R02964, EC 1.6.5.2). Catalysed by NAD(P)H dehydrogenase (quinone): CBW65_06530.
- Futalosine <=> Dehypoxanthine futalosine. Futalosine + H2O <=> Dehypoxanthine futalosine + Hypoxanthine (R08587, EC 3.2.2.26). Catalysed by futalosine hydrolase: CBW65_09890.
- Isochorismate <=> Salicylate. Isochorismate <=> Salicylate + Pyruvate (R06602, EC 4.2.99.21). Catalysed by isochorismate pyruvate lyase: CBW65_22690.
- Phylloquinol <=> Phylloquinone. Phylloquinone + NADH + H+ <=> Phylloquinol + NAD+ (R03816, EC 1.6.5.2). Catalysed by NAD(P)H dehydrogenase (quinone): CBW65_06530.
- L-Valine <=> 3-Methyl-2-oxobutanoic acid. L-Valine + H2O + NAD+ <=> 3-Methyl-2-oxobutanoic acid + Ammonia + NADH + H+ (R01434, EC 1.4.1.9). Catalysed by leucine dehydrogenase: CBW65_21225.
- L-Isoleucine <=> (S)-3-Methyl-2-oxopentanoic acid. L-Isoleucine + NAD+ + H2O <=> (S)-3-Methyl-2-oxopentanoic acid + Ammonia + NADH + H+ (R02196, EC 1.4.1.9). Catalysed by leucine dehydrogenase: CBW65_21225.
- 2-Oxoglutarate <=> Succinyl-CoA. 2 Reduced ferredoxin + Succinyl-CoA + CO2 + 2 H+ <=> 2 Oxidized ferredoxin + 2-Oxoglutarate + CoA (R01197, EC 1.2.7.11, 1.2.7.3). Catalysed by 2-oxoglutarate/2-oxoacid ferredoxin oxidoreductase subunit alpha: CBW65_13325, CBW65_13555, CBW65_13635; 2-oxoglutarate/2-oxoacid ferredoxin oxidoreductase subunit beta: CBW65_13330, CBW65_13550, CBW65_13640.
- 2-Oxoglutarate <=> Succinyl-CoA. 2-Oxoglutarate + CoA + NAD+ <=> Succinyl-CoA + CO2 + NADH + H+ (R08549, EC 1.2.1.105). Catalysed by dihydrolipoyl dehydrogenase: CBW65_09730, CBW65_21220.
- L-Glutamate <=> N-Acetyl-L-glutamate. Acetyl-CoA + L-Glutamate <=> CoA + N-Acetyl-L-glutamate (R00259, EC 2.3.1.1). Catalysed by amino-acid N-acetyltransferase: CBW65_05260; glutamate N-acetyltransferase / amino-acid N-acetyltransferase: CBW65_08820.
- N-Acetyl-L-glutamate <=> N-Acetyl-L-glutamate 5-phosphate. ATP + N-Acetyl-L-glutamate <=> ADP + N-Acetyl-L-glutamate 5-phosphate (R02649, EC 2.7.2.8). Catalysed by acetylglutamate kinase: CBW65_08825.
- Uroporphyrinogen I <=> Coproporphyrinogen I. Uroporphyrinogen I <=> Coproporphyrinogen I + 4 CO2 (R04972, EC 4.1.1.37). Catalysed by uroporphyrinogen decarboxylase: CBW65_22650.
- Coproporphyrinogen III <=> Coproporphyrin III. Coproporphyrinogen III + 3 Oxygen <=> Coproporphyrin III + 3 Hydrogen peroxide (R04178, EC 1.3.3.15). Catalysed by protoporphyrinogen/coproporphyrinogen III oxidase: CBW65_22640.
- Heme <=> Heme O. Heme + H2O + trans,trans-Farnesyl diphosphate <=> Heme O + Diphosphate (R07411, EC 2.5.1.141). Catalysed by heme o synthase: CBW65_11565.
- Heme O <=> Heme A. Heme O + H2O + 2 Acceptor <=> Heme A + 2 Reduced acceptor (R07412, EC 1.17.99.9). Catalysed by heme a synthase: CBW65_08835.
- 3-Phospho-D-glycerate <=> 3-Phospho-D-glyceroyl phosphate. ATP + 3-Phospho-D-glycerate <=> ADP + 3-Phospho-D-glyceroyl phosphate (R01512, EC 2.7.2.3). Catalysed by phosphoglycerate kinase: CBW65_10970.
- 3-Phospho-D-glycerate <=> 3-Phosphonooxypyruvate. 3-Phospho-D-glycerate + NAD+ <=> 3-Phosphonooxypyruvate + NADH + H+ (R01513, EC 1.1.1.95). Catalysed by D-3-phosphoglycerate dehydrogenase / 2-oxoglutarate reductase: CBW65_06870, CBW65_10040.
- L-Serine <=> Pyruvate. L-Serine <=> Pyruvate + Ammonia (R00220, EC 4.3.1.17, 4.3.1.19). Catalysed by L-serine dehydratase: CBW65_16530, CBW65_16535; threonine dehydratase: CBW65_22130.
- L-Cystathionine <=> L-Homocysteine. L-Cystathionine + H2O <=> L-Homocysteine + Ammonia + Pyruvate (R01286, EC 4.4.1.13). Catalysed by cysteine-S-conjugate beta-lyase: CBW65_20205.
- L-Homocysteine <=> L-Methionine. 5-Methyltetrahydrofolate + L-Homocysteine <=> Tetrahydrofolate + L-Methionine (R00946, EC 2.1.1.13). Catalysed by 5-methyltetrahydrofolate--homocysteine methyltransferase: CBW65_23180; methionine synthase / methylenetetrahydrofolate reductase (NADH): CBW65_02730.
- 2-Oxo-5-methylthiopentanoic acid <=> Homomethionine. 2-Oxo-5-methylthiopentanoic acid + L-Amino acid <=> Homomethionine + 2-Oxo acid (R08622, EC 2.6.1.-). Catalysed by branched-chain amino acid aminotransferase: CBW65_14530.
- D-Glycerate <=> 2-Phospho-D-glycerate. D-Glycerate + ATP <=> 2-Phospho-D-glycerate + ADP (R08572, EC 2.7.1.165). Catalysed by glycerate 2-kinase: CBW65_03270.
- 2-Phospho-D-glycerate <=> Phosphoenolpyruvate. 2-Phospho-D-glycerate <=> Phosphoenolpyruvate + H2O (R00658, EC 4.2.1.11). Catalysed by enolase 1/2/3: CBW65_10985.
- 2-Phospho-D-glycerate <=> 3-Phospho-D-glycerate (R01518, EC 5.4.2.11, 5.4.2.12). Catalysed by 2,3-bisphosphoglycerate-dependent phosphoglycerate mutase: CBW65_10310, CBW65_12565, CBW65_21940; 2,3-bisphosphoglycerate-independent phosphoglycerate mutase: CBW65_10980; 2,3-bisphosphoglycerate-dependent phosphoglycerate mutase: CBW65_21365.
- Ammonia <=> L-Glutamine. L-Glutamine + H2O <=> L-Glutamate + Ammonia (R00256, EC 3.5.1.2, 6.3.5.5). Catalysed by carbamoyl-phosphate synthase large subunit: CBW65_04550, CBW65_10480, CBW65_16260; carbamoyl-phosphate synthase small subunit: CBW65_10475, CBW65_16255; phosphoribosylformylglycinamidine synthase subunit PurQ / glutaminase: CBW65_09070.
- L-Proline <=> (S)-1-Pyrroline-5-carboxylate. L-Proline + NAD+ <=> (S)-1-Pyrroline-5-carboxylate + NADH + H+ (R01248, EC 1.5.1.2). Catalysed by pyrroline-5-carboxylate reductase: CBW65_01820.
- L-Proline <=> (S)-1-Pyrroline-5-carboxylate. L-Proline + NADP+ <=> (S)-1-Pyrroline-5-carboxylate + NADPH + H+ (R01251, EC 1.5.1.2). Catalysed by pyrroline-5-carboxylate reductase: CBW65_01820.
- L-Proline <=> (S)-1-Pyrroline-5-carboxylate. L-Proline + Quinone <=> (S)-1-Pyrroline-5-carboxylate + Hydroquinone (R01253, EC 1.5.5.2). Catalysed by proline dehydrogenase: CBW65_22665.
- ATP + Glycerol <=> ADP + sn-Glycerol 3-phosphate (R00847, EC 2.7.1.30). Catalysed by glycerol kinase: CBW65_20660.
- Links D-Glyceraldehyde and D-Glycerate. D-Glyceraldehyde + NAD+ + H2O <=> D-Glycerate + NADH + H+ (R01752, EC 1.2.1.3). Catalysed by aldehyde dehydrogenase (NAD+): CBW65_02735.
- Links Triacylglycerol and 1,2-Diacyl-sn-glycerol. Triacylglycerol + H2O <=> 1,2-Diacyl-sn-glycerol + Fatty acid (R02250, EC 3.1.1.3). Catalysed by triacylglycerol lipase: CBW65_06355.
- CDP-diacylglycerol <=> Phosphatidylserine. CDP-diacylglycerol + L-Serine <=> CMP + Phosphatidylserine (R01800, EC 2.7.8.8). Catalysed by CDP-diacylglycerol---serine O-phosphatidyltransferase: CBW65_08190.
- Phosphatidylserine <=> Phosphatidylethanolamine. Phosphatidylserine <=> Phosphatidylethanolamine + CO2 (R02055, EC 4.1.1.65). Catalysed by phosphatidylserine decarboxylase: CBW65_17545.
- Phosphatidate <=> CDP-diacylglycerol. CTP + Phosphatidate <=> Diphosphate + CDP-diacylglycerol (R01799, EC 2.7.7.41). Catalysed by phosphatidate cytidylyltransferase: CBW65_17125.
- Phosphatidate <=> 1-Acyl-sn-glycerol 3-phosphate. Phosphatidate + CoA <=> 1-Acyl-sn-glycerol 3-phosphate + Acyl-CoA (R02241, EC 2.3.1.51). Catalysed by 1-acyl-sn-glycerol-3-phosphate acyltransferase: CBW65_20150.
- Phosphatidylcholine <=> 1,2-Diacyl-sn-glycerol. Phosphatidylcholine + H2O <=> 1,2-Diacyl-sn-glycerol + Choline phosphate (R01312, EC 3.1.4.3). Catalysed by phospholipase C: CBW65_21325.
- 1,2-Diacyl-sn-glycerol <=> Phosphatidate. ATP + 1,2-Diacyl-sn-glycerol <=> ADP + Phosphatidate (R02240, EC 2.7.1.107). Catalysed by diacylglycerol kinase (ATP): CBW65_14210; diacylglycerol kinase (ATP): CBW65_02885.
- Phosphatidylethanolamine <=> 1,2-Diacyl-sn-glycerol. Phosphatidylethanolamine + H2O <=> 1,2-Diacyl-sn-glycerol + Ethanolamine phosphate (R02052, EC 3.1.4.3). Catalysed by phospholipase C: CBW65_21325.
- ADP <=> ATP. ATP + NDP <=> ADP + Nucleoside triphosphate (R00331, EC 2.7.4.6). Catalysed by nucleoside-diphosphate kinase: CBW65_19790.
- N-Acetyl-L-glutamate 5-semialdehyde <=> N-Acetyl-L-glutamate 5-phosphate. N-Acetyl-L-glutamate 5-semialdehyde + Orthophosphate + NADP+ <=> N-Acetyl-L-glutamate 5-phosphate + NADPH + H+ (R03443, EC 1.2.1.38). Catalysed by N-acetyl-gamma-glutamyl-phosphate reductase: CBW65_08815.
- S-Adenosylmethioninamine + Putrescine <=> Spermidine. S-Adenosylmethioninamine + Putrescine <=> 5'-Methylthioadenosine + Spermidine (R01920, EC 2.5.1.16). Catalysed by spermidine synthase: CBW65_05750.
- sn-Glycerol 3-phosphate <=> Glycerone phosphate. sn-Glycerol 3-phosphate + NAD+ <=> Glycerone phosphate + NADH + H+ (R00842, EC 1.1.1.94). Catalysed by glycerol-3-phosphate dehydrogenase (NAD(P)+): CBW65_20090.
- sn-Glycerol 3-phosphate <=> Glycerone phosphate. sn-Glycerol 3-phosphate + NADP+ <=> Glycerone phosphate + NADPH + H+ (R00844, EC 1.1.1.94). Catalysed by glycerol-3-phosphate dehydrogenase (NAD(P)+): CBW65_20090.
- sn-Glycerol 3-phosphate <=> Glycerone phosphate. sn-Glycerol 3-phosphate + FAD <=> Glycerone phosphate + FADH2 (R00848, EC 1.1.5.3). Catalysed by glycerol-3-phosphate dehydrogenase: CBW65_10330.
- sn-Glycerol 3-phosphate <=> 1-Acyl-sn-glycerol 3-phosphate. Acyl phosphate + sn-Glycerol 3-phosphate <=> 1-Acyl-sn-glycerol 3-phosphate + Orthophosphate (R12241, EC 2.3.1.275). Catalysed by acyl phosphate:glycerol-3-phosphate acyltransferase: CBW65_12740, CBW65_13100, CBW65_20095.
- D-Ribulose 5-phosphate <=> D-Xylulose 5-phosphate (R01529, EC 5.1.3.1). Catalysed by ribulose-phosphate 3-epimerase: CBW65_16505.
- 2-Polyprenyl-6-methoxy-1,4-benzoquinone <=> 2-Polyprenyl-3-methyl-6-methoxy-1,4-benzoquinone. 2-Polyprenyl-6-methoxy-1,4-benzoquinone + S-Adenosyl-L-methionine <=> 2-Polyprenyl-3-methyl-6-methoxy-1,4-benzoquinone + S-Adenosyl-L-homocysteine (R08774). Catalysed by demethylmenaquinone methyltransferase / 2-methoxy-6-polyprenyl-1,4-benzoquinol methylase: CBW65_19820.
- D-Fructose 1,6-bisphosphate <=> Glycerone phosphate + D-Glyceraldehyde 3-phosphate (R01068, EC 4.1.2.13). Catalysed by fructose-bisphosphate aldolase, class II: CBW65_05380.
- D-Glyceraldehyde 3-phosphate <=> Glycerone phosphate (R01015, EC 5.3.1.1). Catalysed by triosephosphate isomerase (TIM): CBW65_10975.
- D-Glyceraldehyde 3-phosphate <=> 3-Phospho-D-glyceroyl phosphate. D-Glyceraldehyde 3-phosphate + Orthophosphate + NAD+ <=> 3-Phospho-D-glyceroyl phosphate + NADH + H+ (R01061, EC 1.2.1.12, 1.2.1.59). Catalysed by glyceraldehyde 3-phosphate dehydrogenase (phosphorylating): CBW65_10965; glyceraldehyde-3-phosphate dehydrogenase (NAD(P)+) (phosphorylating): CBW65_15120.
- D-Glyceraldehyde 3-phosphate <=> 3-Phospho-D-glyceroyl phosphate. D-Glyceraldehyde 3-phosphate + Orthophosphate + NADP+ <=> 3-Phospho-D-glyceroyl phosphate + NADPH + H+ (R01063, EC 1.2.1.59). Catalysed by glyceraldehyde-3-phosphate dehydrogenase (NAD(P)+) (phosphorylating): CBW65_15120.
- D-Glyceraldehyde 3-phosphate + D-Fructose 6-phosphate <=> D-Erythrose 4-phosphate + D-Xylulose 5-phosphate. D-Fructose 6-phosphate + D-Glyceraldehyde 3-phosphate <=> D-Erythrose 4-phosphate + D-Xylulose 5-phosphate (R01067, EC 2.2.1.1). Catalysed by transketolase: CBW65_08795.
- D-Glyceraldehyde 3-phosphate + Sedoheptulose 7-phosphate <=> D-Xylulose 5-phosphate + D-Ribose 5-phosphate. Sedoheptulose 7-phosphate + D-Glyceraldehyde 3-phosphate <=> D-Ribose 5-phosphate + D-Xylulose 5-phosphate (R01641, EC 2.2.1.1). Catalysed by transketolase: CBW65_08795.
- D-Ribose 5-phosphate <=> 5-Phospho-alpha-D-ribose 1-diphosphate. ATP + D-Ribose 5-phosphate <=> AMP + 5-Phospho-alpha-D-ribose 1-diphosphate (R01049, EC 2.7.6.1). Catalysed by ribose-phosphate pyrophosphokinase: CBW65_07705, CBW65_10815.
- D-Ribose 5-phosphate <=> D-Ribulose 5-phosphate (R01056, EC 5.3.1.6). Catalysed by ribose 5-phosphate isomerase B: CBW65_05220.
- D-Glyceraldehyde 3-phosphate + Sedoheptulose 7-phosphate <=> D-Erythrose 4-phosphate + D-Fructose 6-phosphate. Sedoheptulose 7-phosphate + D-Glyceraldehyde 3-phosphate <=> D-Erythrose 4-phosphate + D-Fructose 6-phosphate (R08575, EC 2.2.1.2). Catalysed by transaldolase: CBW65_05375.
- D-Fructose 6-phosphate <=> D-Fructose 1,6-bisphosphate. D-Fructose 1,6-bisphosphate + H2O <=> D-Fructose 6-phosphate + Orthophosphate (R00762, EC 3.1.3.11). Catalysed by fructose-1,6-bisphosphatase II: CBW65_05340.
- L-2-Aminoadipate <=> 2-Oxoadipate. L-2-Aminoadipate + 2-Oxoglutarate <=> 2-Oxoadipate + L-Glutamate (R01939, EC 2.6.1.39). Catalysed by 2-aminoadipate transaminase: CBW65_03495.
- 2-Oxoadipate <=> Glutaryl-CoA. 2-Oxoadipate + CoA + NAD+ <=> Glutaryl-CoA + CO2 + NADH + H+ (R01933, EC 1.2.1.-). Catalysed by dihydrolipoyl dehydrogenase: CBW65_09730, CBW65_21220.
- Indole <=> L-Tryptophan. L-Serine + Indole <=> L-Tryptophan + H2O (R00674, EC 4.2.1.20). Catalysed by tryptophan synthase alpha chain: CBW65_18305; tryptophan synthase beta chain: CBW65_00340, CBW65_18300.
- S-Adenosyl-L-methionine <=> S-Adenosylmethioninamine. S-Adenosyl-L-methionine + H+ <=> S-Adenosylmethioninamine + CO2 (R00178, EC 4.1.1.50). Catalysed by S-adenosylmethionine decarboxylase: CBW65_00390, CBW65_12285.
- 2,3,4,5-Tetrahydrodipicolinate <=> N-Acetyl-L-2-amino-6-oxopimelate. 2,3,4,5-Tetrahydrodipicolinate + Acetyl-CoA + H2O <=> N-Acetyl-L-2-amino-6-oxopimelate + CoA (R04364, EC 2.3.1.89). Catalysed by tetrahydrodipicolinate N-acetyltransferase: CBW65_05370.
- L-Arginine <=> Urea + L-Ornithine. L-Arginine + H2O <=> L-Ornithine + Urea (R00551, EC 3.5.3.1). Catalysed by arginase: CBW65_04495.
- L-Arginine <=> Agmatine. L-Arginine <=> Agmatine + CO2 (R00566, EC 4.1.1.19). Catalysed by arginine decarboxylase: CBW65_13305.
- Agmatine <=> Putrescine. Agmatine + H2O <=> Putrescine + Urea (R01157, EC 3.5.3.11). Catalysed by agmatinase: CBW65_05745.
- Propanoyl-CoA <=> (S)-Methylmalonyl-CoA. ATP + Propanoyl-CoA + HCO3- <=> ADP + Orthophosphate + (S)-Methylmalonyl-CoA (R01859, EC 6.4.1.3). Catalysed by propionyl-CoA carboxylase beta subunit: CBW65_21160.
- Isocitrate <=> 2-Oxoglutarate. Isocitrate + NAD+ <=> 2-Oxoglutarate + CO2 + NADH + H+ (R00709, EC 1.1.1.41). Catalysed by isocitrate dehydrogenase (NAD+): CBW65_00885.
- Isocitrate <=> Oxalosuccinate. Isocitrate + NADP+ <=> Oxalosuccinate + NADPH + H+ (R01899, EC 1.1.1.42). Catalysed by isocitrate dehydrogenase: CBW65_00670.
- Oxalosuccinate <=> 2-Oxoglutarate. Oxalosuccinate <=> 2-Oxoglutarate + CO2 (R00268, EC 1.1.1.42). Catalysed by isocitrate dehydrogenase: CBW65_00670.
- (S)-Malate <=> Oxaloacetate. (S)-Malate + Quinone <=> Oxaloacetate + Hydroquinone (R00361, EC 1.1.5.4). Catalysed by malate dehydrogenase (quinone): CBW65_10905.
- (S)-Malate <=> Fumarate. (S)-Malate <=> Fumarate + H2O (R01082, EC 4.2.1.2). Catalysed by fumarate hydratase, class I: CBW65_02190; fumarate hydratase, class II: aspA (CBW65_22670).
- alpha-D-Glucose 6-phosphate <=> beta-D-Glucose 6-phosphate (R02739, EC 5.3.1.9). Catalysed by glucose-6-phosphate isomerase: CBW65_04340, CBW65_09300; glucose/mannose-6-phosphate isomerase: CBW65_12435.
- 6-Phospho-D-gluconate <=> D-Ribulose 5-phosphate. 6-Phospho-D-gluconate + NADP+ <=> D-Ribulose 5-phosphate + CO2 + NADPH + H+ (R01528, EC 1.1.1.44). Catalysed by 6-phosphogluconate dehydrogenase: CBW65_12375.
- 6-Phospho-D-gluconate <=> D-Ribulose 5-phosphate. 6-Phospho-D-gluconate + NAD+ <=> D-Ribulose 5-phosphate + CO2 + NADH + H+ (R10221, EC 1.1.1.343). Catalysed by 6-phosphogluconate dehydrogenase: CBW65_12375.
- alpha-D-Glucose 6-phosphate <=> beta-D-Fructose 6-phosphate (R02740, EC 5.3.1.9). Catalysed by glucose-6-phosphate isomerase: CBW65_04340, CBW65_09300; glucose/mannose-6-phosphate isomerase: CBW65_12435.
- alpha-D-Glucose 6-phosphate <=> D-Fructose 6-phosphate (R13199, EC 5.3.1.9). Catalysed by glucose-6-phosphate isomerase: CBW65_04340, CBW65_09300; glucose/mannose-6-phosphate isomerase: CBW65_12435.
- D-Glucose 6-phosphate <=> D-Glucose. ATP + D-Glucose <=> ADP + D-Glucose 6-phosphate (R00299, EC 2.7.1.2). Catalysed by glucokinase: CBW65_01605.
- D-Gluconic acid <=> 6-Phospho-D-gluconate. ATP + D-Gluconic acid <=> ADP + 6-Phospho-D-gluconate (R01737, EC 2.7.1.12). Catalysed by gluconokinase: CBW65_12365.
- D-Glucose 6-phosphate <=> D-Fructose 6-phosphate (R00771, EC 5.3.1.9). Catalysed by glucose-6-phosphate isomerase: CBW65_04340, CBW65_09300; glucose/mannose-6-phosphate isomerase: CBW65_12435.
- 1D-myo-Inositol 3-phosphate <=> myo-Inositol. 1D-myo-Inositol 3-phosphate + H2O <=> myo-Inositol + Orthophosphate (R01187, EC 3.1.3.25). Catalysed by myo-inositol-1(or 4)-monophosphatase: CBW65_11680.
- L-Homoserine <=> O-Succinyl-L-homoserine. Succinyl-CoA + L-Homoserine <=> CoA + O-Succinyl-L-homoserine (R01777, EC 2.3.1.46). Catalysed by homoserine O-acetyltransferase/O-succinyltransferase: CBW65_21975.
- O-Succinyl-L-homoserine <=> Succinate + L-Cystathionine. O-Succinyl-L-homoserine + L-Cysteine <=> L-Cystathionine + Succinate (R03260, EC 2.5.1.48). Catalysed by cystathionine gamma-synthase: CBW65_06825, CBW65_20210.
- Succinate <=> Succinyl-CoA. ATP + Succinate + CoA <=> ADP + Orthophosphate + Succinyl-CoA (R00405, EC 6.2.1.5). Catalysed by succinyl-CoA synthetase alpha subunit: CBW65_16875; succinyl-CoA synthetase beta subunit: CBW65_16870.
- Succinate <=> Fumarate. Quinone + Succinate <=> Hydroquinone + Fumarate (R02164, EC 1.3.5.1). Catalysed by succinate dehydrogenase flavoprotein subunit: CBW65_21960; succinate dehydrogenase iron-sulfur subunit: CBW65_21955; succinate dehydrogenase cytochrome b subunit: CBW65_21965.
- Succinate <=> Succinyl-CoA. Succinyl-CoA + Acetate <=> Acetyl-CoA + Succinate (R10343, EC 2.8.3.18). Catalysed by succinyl-CoA:acetate CoA-transferase: CBW65_14870.
- L-Threonine <=> Glycine. L-Threonine <=> Glycine + Acetaldehyde (R00751, EC 4.1.2.48). Catalysed by threonine aldolase: CBW65_03365, CBW65_23080, CBW65_23085.
- L-Threonine <=> 2-Oxobutanoate. L-Threonine <=> 2-Oxobutanoate + Ammonia (R00996, EC 4.3.1.19). Catalysed by threonine dehydratase: CBW65_22130.
- Penicillin <=> 6-Aminopenicillanate. Penicillin + H2O <=> Carboxylate + 6-Aminopenicillanate (R02170, EC 3.5.1.11). Catalysed by penicillin G amidase: CBW65_23310.
- Penicillin <=> Penicilloic acid. Penicillin + H2O <=> Penicilloic acid (R06363, EC 3.5.2.6). Catalysed by beta-lactamase class A: CBW65_22895.
- Fe-coproporphyrin III <=> Coproporphyrin III. Fe-coproporphyrin III + 2 H+ <=> Coproporphyrin III + Fe2+ (R11329, EC 4.99.1.9). Catalysed by protoporphyrin/coproporphyrin ferrochelatase: CBW65_22645.
- Aminofructose 6-phosphate <=> Iminoerythrose 4-phosphate. Aminofructose 6-phosphate + D-Ribose 5-phosphate <=> Iminoerythrose 4-phosphate + Sedoheptulose 7-phosphate (R06590, EC 2.2.1.1). Catalysed by transketolase: CBW65_08795.
- AMP <=> ADP. ATP + AMP <=> 2 ADP (R00127, EC 2.7.4.3). Catalysed by adenylate kinase: CBW65_08425.
- IMP <=> 1-(5'-Phosphoribosyl)-5-formamido-4-imidazolecarboxamide. IMP + H2O <=> 1-(5'-Phosphoribosyl)-5-formamido-4-imidazolecarboxamide (R01127, EC 3.5.4.10). Catalysed by phosphoribosylaminoimidazolecarboxamide formyltransferase / IMP cyclohydrolase: CBW65_09095.
- IMP <=> Xanthosine 5'-phosphate. IMP + NAD+ + H2O <=> Xanthosine 5'-phosphate + NADH + H+ (R01130, EC 1.1.1.205). Catalysed by IMP dehydrogenase: CBW65_07245.
- Xanthosine 5'-phosphate <=> Xanthine. Xanthosine 5'-phosphate + Diphosphate <=> Xanthine + 5-Phospho-alpha-D-ribose 1-diphosphate (R02142, EC 2.4.2.8). Catalysed by hypoxanthine phosphoribosyltransferase: CBW65_00610, CBW65_05445.
- Xanthosine 5'-phosphate <=> Xanthosine. Xanthosine 5'-phosphate + H2O <=> Xanthosine + Orthophosphate (R02719, EC 3.1.3.5). Catalysed by 5'-nucleotidase: CBW65_00965, CBW65_13515; 5'/3'-nucleotidase: CBW65_19455.
- Xanthosine <=> Xanthine. Xanthosine + Orthophosphate <=> Xanthine + alpha-D-Ribose 1-phosphate (R02297, EC 2.4.2.1). Catalysed by purine-nucleoside phosphorylase: CBW65_06010.
- L-Asparagine <=> L-Aspartate. L-Asparagine + H2O <=> L-Aspartate + Ammonia (R00485, EC 3.5.1.1). Catalysed by L-asparaginase: CBW65_20190.
- Sulfate <=> Adenylyl sulfate. ATP + Sulfate <=> Diphosphate + Adenylyl sulfate (R00529, EC 2.7.7.4). Catalysed by sulfate adenylyltransferase: CBW65_04480.
- L-Asparagine <=> L-Aspartate. ATP + L-Aspartate + L-Glutamine + H2O <=> AMP + Diphosphate + L-Asparagine + L-Glutamate (R00578, EC 6.3.5.4). Catalysed by asparagine synthase (glutamine-hydrolysing): CBW65_14380, CBW65_21420.
- Ethanol <=> Acetaldehyde. Ethanol + NADP+ <=> Acetaldehyde + NADPH + H+ (R00746, EC 1.1.1.2). Catalysed by alcohol dehydrogenase (NADP+): CBW65_04275.
- Ethanol <=> Acetaldehyde. Ethanol + NAD+ <=> Acetaldehyde + NADH + H+ (R00754, EC 1.1.1.1). Catalysed by S-(hydroxymethyl)glutathione dehydrogenase / alcohol dehydrogenase: CBW65_23215.
- 5-Phosphoribosylamine <=> 5-Phospho-alpha-D-ribose 1-diphosphate. 5-Phosphoribosylamine + Diphosphate + L-Glutamate <=> L-Glutamine + 5-Phospho-alpha-D-ribose 1-diphosphate + H2O (R01072, EC 2.4.2.14). Catalysed by amidophosphoribosyltransferase: CBW65_09080.
- L-Leucine <=> 4-Methyl-2-oxopentanoate. L-Leucine + H2O + NAD+ <=> 4-Methyl-2-oxopentanoate + Ammonia + NADH + H+ (R01088, EC 1.4.1.9). Catalysed by leucine dehydrogenase: CBW65_21225.
- L-Leucine <=> 4-Methyl-2-oxopentanoate. L-Leucine + 2-Oxoglutarate <=> 4-Methyl-2-oxopentanoate + L-Glutamate (R01090, EC 2.6.1.42). Catalysed by branched-chain amino acid aminotransferase: CBW65_14530.
- Butanoyl-CoA <=> Crotonoyl-CoA. Butanoyl-CoA + FAD <=> FADH2 + Crotonoyl-CoA (R01175, EC 1.3.8.1). Catalysed by butyryl-CoA dehydrogenase: CBW65_05500.
- beta-D-Glucose <=> beta-D-Glucose 6-phosphate. ATP + beta-D-Glucose <=> ADP + beta-D-Glucose 6-phosphate (R01600, EC 2.7.1.2). Catalysed by glucokinase: CBW65_01605.
- Apo-[acyl-carrier protein] <=> Acyl-carrier protein. CoA + Apo-[acyl-carrier protein] <=> Adenosine 3',5'-bisphosphate + Acyl-carrier protein (R01625, EC 2.7.8.7). Catalysed by holo-[acyl-carrier protein] synthase: CBW65_09845.
- alpha-D-Glucose <=> alpha-D-Glucose 6-phosphate. ATP + alpha-D-Glucose <=> ADP + alpha-D-Glucose 6-phosphate (R01786, EC 2.7.1.2). Catalysed by glucokinase: CBW65_01605.
- N-Acetylornithine <=> N-Acetyl-L-glutamate 5-semialdehyde. N-Acetylornithine + 2-Oxoglutarate <=> N-Acetyl-L-glutamate 5-semialdehyde + L-Glutamate (R02283, EC 2.6.1.11). Catalysed by acetylornithine/N-succinyldiaminopimelate aminotransferase: CBW65_08830.
- N6-Acetyl-LL-2,6-diaminoheptanedioate <=> LL-2,6-Diaminoheptanedioate. N6-Acetyl-LL-2,6-diaminoheptanedioate + H2O <=> Acetate + LL-2,6-Diaminoheptanedioate (R02733, EC 3.5.1.47). Catalysed by N-acetyldiaminopimelate deacetylase: CBW65_05365.
- (S)-3-Hydroxybutanoyl-CoA <=> Crotonoyl-CoA. (S)-3-Hydroxybutanoyl-CoA <=> Crotonoyl-CoA + H2O (R03026, EC 4.2.1.150). Catalysed by short-chain-enoyl-CoA hydratase: CBW65_05510, CBW65_15605.
- (S)-2-Methylbutanoyl-CoA <=> 2-Methylbut-2-enoyl-CoA. (S)-2-Methylbutanoyl-CoA + Acceptor <=> 2-Methylbut-2-enoyl-CoA + Reduced acceptor (R03172, EC 1.3.8.1). Catalysed by butyryl-CoA dehydrogenase: CBW65_05500.
- Links (S)-2-Methylbutanoyl-CoA and CoA. (S)-2-Methylbutanoyl-CoA + Enzyme N6-(dihydrolipoyl)lysine <=> CoA + [Dihydrolipoyllysine-residue (2-methylpropanoyl)transferase] S-(2-methylbutanoyl)dihydrolipoyllysine (R03174, EC 2.3.1.168). Catalysed by 2-oxoisovalerate dehydrogenase E2 component (dihydrolipoyl transacylase): CBW65_21205.
- 5-Phosphoribosylamine <=> 5'-Phosphoribosylglycinamide. ATP + 5-Phosphoribosylamine + Glycine <=> ADP + Orthophosphate + 5'-Phosphoribosylglycinamide (R04144, EC 6.3.4.13). Catalysed by phosphoribosylamine---glycine ligase: CBW65_09100.
- 5'-Phosphoribosylglycinamide <=> 5'-Phosphoribosyl-N-formylglycinamide. 10-Formyltetrahydrofolate + 5'-Phosphoribosylglycinamide <=> Tetrahydrofolate + 5'-Phosphoribosyl-N-formylglycinamide (R04325, EC 2.1.2.2). Catalysed by phosphoribosylglycinamide formyltransferase 1: CBW65_09090.
- 5'-Phosphoribosyl-N-formylglycinamide <=> 2-(Formamido)-N1-(5'-phosphoribosyl)acetamidine. ATP + 5'-Phosphoribosyl-N-formylglycinamide + L-Glutamine + H2O <=> ADP + Orthophosphate + 2-(Formamido)-N1-(5'-phosphoribosyl)acetamidine + L-Glutamate (R04463, EC 6.3.5.3). Catalysed by phosphoribosylformylglycinamidine synthase subunit PurS: CBW65_09065; phosphoribosylformylglycinamidine synthase subunit PurQ / glutaminase: CBW65_09070; phosphoribosylformylglycinamidine synthase subunit PurL: CBW65_09075.
- 2-(Formamido)-N1-(5'-phosphoribosyl)acetamidine <=> Aminoimidazole ribotide. ATP + 2-(Formamido)-N1-(5'-phosphoribosyl)acetamidine <=> ADP + Orthophosphate + Aminoimidazole ribotide (R04208, EC 6.3.3.1). Catalysed by phosphoribosylformylglycinamidine cyclo-ligase: CBW65_09085.
- 5-Carboxyamino-1-(5-phospho-D-ribosyl)imidazole <=> 1-(5-Phospho-D-ribosyl)-5-amino-4-imidazolecarboxylate (R07405, EC 5.4.99.18). Catalysed by 5-(carboxyamino)imidazole ribonucleotide mutase: CBW65_09050.
- 1-(5-Phospho-D-ribosyl)-5-amino-4-imidazolecarboxylate <=> 1-(5'-Phosphoribosyl)-5-amino-4-(N-succinocarboxamide)-imidazole. ATP + 1-(5-Phospho-D-ribosyl)-5-amino-4-imidazolecarboxylate + L-Aspartate <=> ADP + Orthophosphate + 1-(5'-Phosphoribosyl)-5-amino-4-(N-succinocarboxamide)-imidazole (R04591, EC 6.3.2.6). Catalysed by phosphoribosylaminoimidazole-succinocarboxamide synthase: CBW65_09060.
- 1-(5'-Phosphoribosyl)-5-amino-4-(N-succinocarboxamide)-imidazole <=> 1-(5'-Phosphoribosyl)-5-amino-4-imidazolecarboxamide. 1-(5'-Phosphoribosyl)-5-amino-4-(N-succinocarboxamide)-imidazole <=> Fumarate + 1-(5'-Phosphoribosyl)-5-amino-4-imidazolecarboxamide (R04559, EC 4.3.2.2). Catalysed by adenylosuccinate lyase: CBW65_09055.
- 1-(5'-Phosphoribosyl)-5-amino-4-imidazolecarboxamide <=> 1-(5'-Phosphoribosyl)-5-formamido-4-imidazolecarboxamide. 10-Formyltetrahydrofolate + 1-(5'-Phosphoribosyl)-5-amino-4-imidazolecarboxamide <=> Tetrahydrofolate + 1-(5'-Phosphoribosyl)-5-formamido-4-imidazolecarboxamide (R04560, EC 2.1.2.3). Catalysed by phosphoribosylaminoimidazolecarboxamide formyltransferase / IMP cyclohydrolase: CBW65_09095.
- N6-Acetyl-LL-2,6-diaminoheptanedioate <=> N-Acetyl-L-2-amino-6-oxopimelate. N6-Acetyl-LL-2,6-diaminoheptanedioate + 2-Oxoglutarate <=> N-Acetyl-L-2-amino-6-oxopimelate + L-Glutamate (R04467, EC 2.6.1.-). Catalysed by aminotransferase: CBW65_11470.
- 2-Octaprenyl-6-methoxy-1,4-benzoquinone <=> 2-Octaprenyl-3-methyl-6-methoxy-1,4-benzoquinone. 2-Octaprenyl-6-methoxy-1,4-benzoquinone + S-Adenosyl-L-methionine <=> 2-Octaprenyl-3-methyl-6-methoxy-1,4-benzoquinone + S-Adenosyl-L-homocysteine (R04990). Catalysed by demethylmenaquinone methyltransferase / 2-methoxy-6-polyprenyl-1,4-benzoquinol methylase: CBW65_19820.
- UDP-glucose <=> Amylose. UDP-glucose + Amylose <=> UDP + Amylose (R00292, EC 2.4.1.11). Catalysed by glycogen synthase: CBW65_19155.
- D-Fructose <=> D-Fructose 6-phosphate. ATP + D-Fructose <=> ADP + D-Fructose 6-phosphate (R00760, EC 2.7.1.4). Catalysed by fructokinase: CBW65_10230.
- (S)-3-Methyl-2-oxopentanoic acid + Enzyme N6-(lipoyl)lysine <=> [Dihydrolipoyllysine-residue (2-methylpropanoyl)transferase] S-(2-methylbutanoyl)dihydrolipoyllysine + CO2 (R04225, EC 1.2.4.4). Catalysed by 2-oxoisovalerate dehydrogenase E1 component subunit alpha: CBW65_21215; 2-oxoisovalerate dehydrogenase E1 component subunit beta: CBW65_21210.
- Enzyme N6-(dihydrolipoyl)lysine + NAD+ <=> Enzyme N6-(lipoyl)lysine + NADH + H+ (R07618, EC 1.8.1.4). Catalysed by dihydrolipoyl dehydrogenase: CBW65_09730, CBW65_21220.

[Other genes on the map]
- CBW65_14290: pyruvate, phosphate dikinase [K01006; EC 2.7.9.1]
- CBW65_16605: phosphate acyltransferase [K03621; EC 2.3.1.274]

[Modules complete in this genome]
- Lysine biosynthesis, DAP aminotransferase pathway, aspartate => lysine (M00527)
- Cysteine biosynthesis, serine => cysteine (M00021)
- Shikimate pathway, phosphoenolpyruvate + erythrose-4P => chorismate (M00022)
- Tryptophan biosynthesis, chorismate => tryptophan (M00023)
- Riboflavin biosynthesis, plants and bacteria, GTP => riboflavin/FMN/FAD (M00125)
- C10-C20 isoprenoid biosynthesis, bacteria (M00364)
- Histidine biosynthesis, PRPP => histidine (M00026)
- Pantothenate biosynthesis, valine/L-aspartate => pantothenate (M00119)
- Threonine biosynthesis, aspartate => homoserine => threonine (M00018)
- C5 isoprenoid biosynthesis, non-mevalonate pathway (M00096)
- Siroheme biosynthesis, glutamyl-tRNA => siroheme (M00846)

[Related pathways]
- Glycolysis / Gluconeogenesis; Citrate cycle (TCA cycle); Pentose phosphate pathway; Ascorbate and aldarate metabolism; Ubiquinone and other terpenoid-quinone biosynthesis; Arginine biosynthesis; Purine metabolism; Alanine, aspartate and glutamate metabolism; Glycine, serine and threonine metabolism; Monobactam biosynthesis; Cysteine and methionine metabolism; Valine, leucine and isoleucine degradation; Valine, leucine and isoleucine biosynthesis; Lysine biosynthesis; Penicillin and cephalosporin biosynthesis; Histidine metabolism; Tryptophan metabolism; Phenylalanine, tyrosine and tryptophan biosynthesis; Novobiocin biosynthesis; Phenazine biosynthesis; Phosphonate and phosphinate metabolism; Cyanoamino acid metabolism; Starch and sucrose metabolism; Streptomycin biosynthesis; Glycerophospholipid metabolism; alpha-Linolenic acid metabolism; Glyoxylate and dicarboxylate metabolism; Butanoate metabolism; Riboflavin metabolism; Pantothenate and CoA biosynthesis; Porphyrin metabolism; Terpenoid backbone biosynthesis; Biosynthesis of various other secondary metabolites; Biosynthesis of various antibiotics; Biosynthesis of various plant secondary metabolites
